One subsystem of filtered-Reactions.tbl (DriesClose/Validation-PaRMMoSaHN), a genome-scale metabolic model of an organism or community that the file does not name: 39 reactions and 19 genes.

- D-Glucose + ATP -> H+ + ADP + D-glucose-6-phosphate in the cytosol. ATP:D-glucose 6-phosphotransferase (EC 2.7.1.1, 2.7.1.2), encoded by MAHDIM_11645. KEGG R00299; MetaNetX MNXR100612.
- D-glucose-6-phosphate <-> D-fructose-6-phosphate in the cytosol. D-glucose-6-phosphate aldose-ketose-isomerase (EC 5.3.1.9), encoded by MAHDIM_12300. KEGG R00771; MetaNetX MNXR106678.
- D-fructose-6-phosphate + Glyceraldehyde3-phosphate <-> D-Xylulose5-phosphate + D-Erythrose4-phosphate in the cytosol. D-Fructose 6-phosphate:D-glyceraldehyde-3-phosphate glycolaldehyde transferase (EC 2.2.1.1), encoded by MAHDIM_09155. KEGG R01067; MetaNetX MNXR106812.
- D-Ribulose5-phosphate <-> D-Xylulose5-phosphate in the cytosol. D-Ribulose-5-phosphate 3-epimerase (EC 5.1.3.1), encoded by MAHDIM_11200. KEGG R01529; MetaNetX MNXR104083.
- Phosphate + D-Xylulose5-phosphate -> H2O + Acetylphosphate + Glyceraldehyde3-phosphate in the cytosol. D-Xylulose 5-phosphate D-glyceraldehyde-3-phosphate-lyase (adding phosphate; acetyl-phosphate-forming) (EC 4.1.2.9), encoded by MAHDIM_08150. KEGG R01621; MetaNetX MNXR107093.
- Phosphate + NAD + Glyceraldehyde3-phosphate <-> H+ + NADH + 1,3-Bisphospho-D-glycerate in the cytosol. D-Glyceraldehyde-3-phosphate:NAD+ oxidoreductase(phosphorylating) (EC 1.2.1.12), encoded by MAHDIM_03160 or MAHDIM_12715. KEGG R01061; MetaNetX MNXR100040.
- ATP + 3-Phosphoglycerate <-> ADP + 1,3-Bisphospho-D-glycerate in the cytosol. ATP:3-phospho-D-glycerate 1-phosphotransferase (EC 2.7.2.3), encoded by MAHDIM_01840. KEGG R01512; MetaNetX MNXR102538.
- Glyceraldehyde3-phosphate + Sedoheptulose7-phosphate <-> ribose-5-phosphate + D-Xylulose5-phosphate in the cytosol. Sedoheptulose-7-phosphate:D-glyceraldehyde-3-phosphate glycolaldehyde transferase (EC 2.2.1.1), encoded by MAHDIM_09155. MetaNetX MNXR107105.
- ribose-5-phosphate <-> D-Ribulose5-phosphate in the cytosol. D-ribose-5-phosphate aldose-ketose-isomerase (EC 5.3.1.6), encoded by MAHDIM_12650. MetaNetX MNXR106809.
- alpha-D-Ribose 5-phosphate <-> D-Ribulose5-phosphate in the cytosol. D-ribose-5-phosphate aldose-ketose-isomerase (EC 5.3.1.6), encoded by MAHDIM_12650.
- ribose-5-phosphate + Aminofructose 6-phosphate <-> Sedoheptulose7-phosphate + Iminoerythrose 4-phosphate in the cytosol. sedoheptulose-7-phosphate:D-glyceraldehyde-3-phosphate glycolaldehydetransferase (EC 2.2.1.1), encoded by MAHDIM_09155. MetaNetX MNXR110376.
- Glyceraldehyde3-phosphate + Sedoheptulose7-phosphate <-> D-fructose-6-phosphate + D-Erythrose4-phosphate in the cytosol. sedoheptulose-7-phosphate:D-glyceraldehyde-3-phosphate glyceronetransferase (EC 2.2.1.2), no gene assigned. KEGG R08575; MetaNetX MNXR112107.
- beta-D-Glucose 6-phosphate <-> D-fructose-6-phosphate in the cytosol. beta-D-Glucose 6-phosphate ketol-isomerase (EC 5.3.1.9), encoded by MAHDIM_12300.
- Glyceraldehyde3-phosphate + 6-O-phosphonato-beta-D-fructofuranose <-> D-Xylulose5-phosphate + D-Erythrose4-phosphate in the cytosol. beta-D-Fructose 6-phosphate:D-glyceraldehyde-3-phosphate glycolaldehyde transferase (EC 2.2.1.1), encoded by MAHDIM_09155.
- TPP + D-Xylulose5-phosphate <-> Glyceraldehyde3-phosphate + 2-(1,2-Dihydroxyethyl)-TPP in the cytosol. D-xylulose-5-phosphate:thiamin diphosphate glycolaldehydetransferase (EC 2.2.1.1), encoded by MAHDIM_09155. KEGG R06861; MetaNetX MNXR110598.
- Glyceraldehyde3-phosphate + Sedoheptulose7-phosphate <-> D-Xylulose5-phosphate + alpha-D-Ribose 5-phosphate in the cytosol. Sedoheptulose-7-phosphate:D-glyceraldehyde-3-phosphate glycolaldehyde transferase (EC 2.2.1.1), encoded by MAHDIM_09155.
- Aminofructose 6-phosphate + alpha-D-Ribose 5-phosphate <-> Sedoheptulose7-phosphate + Iminoerythrose 4-phosphate in the cytosol. sedoheptulose-7-phosphate:D-glyceraldehyde-3-phosphate glycolaldehydetransferase (EC 2.2.1.1), encoded by MAHDIM_09155.
- TPP + Sedoheptulose7-phosphate <-> ribose-5-phosphate + 2-(1,2-Dihydroxyethyl)-TPP in the cytosol. D-Sedoheptulose-7-phosphate:thiamin diphosphate glycolaldehydetransferase (EC 2.2.1.1), encoded by MAHDIM_09155. MetaNetX MNXR110600.
- TPP + Sedoheptulose7-phosphate <-> 2-(1,2-Dihydroxyethyl)-TPP + alpha-D-Ribose 5-phosphate in the cytosol. D-Sedoheptulose-7-phosphate:thiamin diphosphate glycolaldehydetransferase (EC 2.2.1.1), encoded by MAHDIM_09155.
- ATP + Acetate <-> ADP + Acetylphosphate in the cytosol. ATP:acetate phosphotransferase (EC 2.7.2.1), encoded by MAHDIM_11590 or MAHDIM_11595. KEGG R00315; MetaNetX MNXR95269.
- D-glucose-6-phosphate <-> beta-D-Glucose 6-phosphate in the cytosol. alpha-D-Glucose 6-phosphate ketol-isomerase (EC 5.3.1.9), encoded by MAHDIM_12300.
- 2-Phospho-D-glycerate <-> H2O + Phosphoenolpyruvate in the cytosol. 2-phospho-D-glycerate hydro-lyase (phosphoenolpyruvate-forming) (EC 4.2.1.11), encoded by MAHDIM_02005 or MAHDIM_03710. KEGG R00658; MetaNetX MNXR97932.
- H+ + ADP + Phosphoenolpyruvate -> Pyruvate + ATP in the cytosol. ATP:pyruvate 2-O-phosphotransferase (EC 2.7.1.40), encoded by MAHDIM_07585. KEGG R00200; MetaNetX MNXR103371.
- NAD + L-Lactate <-> H+ + Pyruvate + NADH in the cytosol. (S)-Lactate:NAD+ oxidoreductase (EC 1.1.1.27), encoded by MAHDIM_02510 or MAHDIM_02850 or MAHDIM_06440 or MAHDIM_07580. KEGG R00703; MetaNetX MNXR101040.
- H+ + Phosphoenolpyruvate + GDP -> Pyruvate + GTP in the cytosol. GTP:pyruvate 2-O-phosphotransferase (EC 2.7.1.40), encoded by MAHDIM_07585. KEGG R00430; MetaNetX MNXR100460.
- H+ + Phosphoenolpyruvate + CDP -> Pyruvate + CTP in the cytosol. CTP:pyruvate 2-O-phosphotransferase (EC 2.7.1.40), encoded by MAHDIM_07585. KEGG R00572; MetaNetX MNXR103373.
- H+ + UDP + Phosphoenolpyruvate -> Pyruvate + UTP in the cytosol. UTP:pyruvate 2-O-phosphotransferase (EC 2.7.1.40), encoded by MAHDIM_07585. KEGG R00659; MetaNetX MNXR103372.
- H+ + Phosphoenolpyruvate + IDP -> Pyruvate + ITP in the cytosol. ITP:pyruvate 2-O-phosphotransferase (EC 2.7.1.40), encoded by MAHDIM_07585. KEGG R00724; MetaNetX MNXR103374.
- H+ + Phosphoenolpyruvate + dADP -> Pyruvate + dATP in the cytosol. dATP:pyruvate 2-O-phosphotransferase (EC 2.7.1.40), encoded by MAHDIM_07585. KEGG R01138; MetaNetX MNXR97145.
- H+ + Phosphoenolpyruvate + dGDP -> Pyruvate + dGTP in the cytosol. dGTP:pyruvate 2-O-phosphotransferase (EC 2.7.1.40), encoded by MAHDIM_07585. KEGG R01858; MetaNetX MNXR95613.
- H+ + Phosphoenolpyruvate + NDP -> Pyruvate + NTP in the cytosol. NTP:pyruvate O2-phosphotransferase (EC 2.7.1.40), encoded by MAHDIM_07585. KEGG R02320; MetaNetX MNXR107441.
- H2O + DPG -> Phosphate + 2 H+ + 3-Phosphoglycerate in the cytosol. 2,3-bisphospho-D-glycerate 2-phosphohydrolase (EC 5.4.2.11, 3.1.3.13), encoded by MAHDIM_02330.
- 2-Phospho-D-glycerate <-> 3-Phosphoglycerate in the cytosol. 2-Phospho-D-glycerate 2,3-phosphomutase (EC 5.4.2.11, 3.1.3.13), encoded by MAHDIM_02330. KEGG R01518; MetaNetX MNXR102547.
- beta-D-Glucose + ATP -> H+ + ADP + beta-D-Glucose 6-phosphate in the cytosol. ATP:beta-D-glucose 6-phosphotransferase (EC 2.7.1.1, 2.7.1.2), encoded by MAHDIM_11645. KEGG R01600; MetaNetX MNXR107081.
- NAD + 3-Mercaptolactate <-> H+ + NADH + Mercaptopyruvate in the cytosol. 3-Mercaptolactate:NAD+ oxidoreductase (EC 1.1.1.27), encoded by MAHDIM_02510 or MAHDIM_02850 or MAHDIM_06440 or MAHDIM_07580. KEGG R03104; MetaNetX MNXR107949.
- 3-Phospho-D-erythronate <-> H2O + Phosphoenol-4-deoxy-3-tetrulosonate in the cytosol. 3-Phospho-D-erythronate hydro-lyase (EC 4.2.1.11), encoded by MAHDIM_02005 or MAHDIM_03710. KEGG R04206; MetaNetX MNXR108733.
- ATP + ALPHA-D-GLUCOSE -> H+ + ADP + 6-O-phosphonato-alpha-D-glucopyranose in the cytosol. ATP:alpha-D-glucose 6-phosphotransferase (EC 2.7.1.1, 2.7.1.2), encoded by MAHDIM_11645.
- 6-O-phosphonato-alpha-D-glucopyranose <-> 6-O-phosphonato-beta-D-fructofuranose in the cytosol. alpha-D-Glucose 6-phosphate ketol-isomerase (EC 5.3.1.9), encoded by MAHDIM_12300.
- L-ribulose-5-phosphate <-> L-Xylulose 5-phosphate in the cytosol. Ribulose Phosphate 3 Epimerase (EC 5.1.3.1), encoded by MAHDIM_11200.

Subsystem: BIFIDOSHUNT2